Lactobacillus helveticus CIRM-BIA 101 (Tjmoutinho/Lactobacillus): Starch and sucrose metabolism
Organism: Lactobacillus helveticus
11 reactions and 9 genes.
The model file names no subsystems; reactions are grouped by the subsystem or pathway that their identifiers have in BiGG, VMH, KEGG or MetaCyc, so a group may be only a fragment of its pathway.

1. ATP:alpha-D-glucose-1-phosphate adenylyltransferase (rxn00695_c), EC 2.7.7.27
   ATP + Glucose-1-phosphate ⇌ PPi + ADPglucose  (cytosol)
   Genes: 1226336_._3_._peg_._201

2. alpha,alpha-Trehalose:orthophosphate beta-D-glucosyltransferase (rxn01966_c), EC 2.4.1.64
   Phosphate + TRHL ⇌ D-Glucose + beta-D-Glucose 1-phosphate  (cytosol)
   Genes: 1226336_._3_._peg_._2277

3. Maltose:phosphate 1-beta-D-glucosyltransferase (rxn01132_c), EC 2.4.1.8
   Phosphate + Maltose ⇌ D-Glucose + beta-D-Glucose 1-phosphate  (cytosol)
   Genes: 1226336_._3_._peg_._2277

4. alpha,alpha-Trehalose-6-phosphate phosphoglucohydrolase (rxn00606_c), EC 3.2.1.122, 3.2.1.93
   H2O + Trehalose 6-phosphate ⇌ D-Glucose + D-glucose-6-phosphate  (cytosol)
   Genes: 1226336_._3_._peg_._2254

5. Maltodextrin glucosidase (maltotriose) (rxn05746_c), EC 2.4.1.8, 3.2.1.20
   H2O + Amylotriose ⇌ D-Glucose + Maltose  (cytosol)
   Genes: 1226336_._3_._peg_._2275

6. maltose glucohydrolase (rxn00022_c), EC 3.2.1.20
   H2O + Maltose → 2 D-Glucose  (cytosol)
   Genes: 1226336_._3_._peg_._2275 or 1226336_._3_._peg_._437

7. beta-D-Glucose 1-phosphate 1,6-phosphomutase (rxn01967_c), EC 5.4.2.6
   beta-D-Glucose 1-phosphate ⇌ beta-D-Glucose 6-phosphate  (cytosol)
   Genes: 1226336_._3_._peg_._2278 or 1226336_._3_._peg_._2278

8. cellobiose glucohydrolase (rxn00020_c), EC 3.2.1.21
   H2O + CELB → 2 beta-D-Glucose  (cytosol)
   Genes: 1226336_._3_._peg_._1348

9. 3-phospho-D-glyceroyl-phosphate:alpha-D-glucose-1-phosphate 6-phosphotransferase (rxn01215_c), EC 2.7.1.106
   H+ + Glucose-1-phosphate + 1,3-Bisphospho-D-glycerate ⇌ 3-Phosphoglycerate + alpha-D-glucose-1,6-biphosphate  (cytosol)
   Genes: 1226336_._3_._peg_._1302

10. Maltose-6'-phosphate 6-phosphoglucohydrolase (rxn00607_c), EC 3.2.1.122
   H2O + maltose-6-phosphate → D-Glucose + D-glucose-6-phosphate  (cytosol)
   Genes: 1226336_._3_._peg_._646

11. cellobiose glucohydrolase (rxn00222_c), EC 3.2.1.21, 3.2.1.74
   H2O + CELB → 2 D-Glucose  (cytosol)
   Genes: 1226336_._3_._peg_._1348

Genes: 1226336_._3_._peg_._2275, 1226336_._3_._peg_._437, 1226336_._3_._peg_._201, 1226336_._3_._peg_._2277, 1226336_._3_._peg_._1348, 1226336_._3_._peg_._1302, 1226336_._3_._peg_._2278, 1226336_._3_._peg_._2254, 1226336_._3_._peg_._646